Pathway: Protein processing in endoplasmic reticulum - Bacillus velezensis AS43.3
KEGG pathway bamp04141
Organism: Bacillus velezensis AS43.3 (Prokaryotes > Bacteria > Bacilli > Bacillus)
The steps and any description are KEGG's general ones. This genome's genes are matched to them by orthology.
Class: Genetic Information Processing > Folding, sorting and degradation

Genes:
  B938_18880: heat shock protein 90 [K04079]
  B938_03810: Spore coat protein P [K13993]
  B938_09835: hypothetical protein [K13993]
  B938_09975: hypothetical protein [K13993]
